Path2Models BMID000000141798: Carbon fixation pathways in prokaryotes
Organism: Colwellia psychrerythraea (strain 34H / ATCC BAA-681)
28 reactions and 79 genes.
The model assigns no subsystems; reactions are grouped by the KEGG pathway of their KEGG reaction, so a group may be only a fragment of its pathway. Arrows are two-way because the pipeline did not curate directions.

reaction | equation | compartment | EC | gene rule | PMID
Succinate:CoA ligase (ADP-forming) | ADP + phosphate + succinyl-CoA(5-) <=> CoA + succinate(2-) + ATP | intracellular | 6.2.1.4, 6.2.1.5 | CPS_2221 or CPS_2222 | -
Succinate:(acceptor) oxidoreductase | H(+) + succinate(2-) + FAD <=> H(+) + FADH2 + fumarate(2-) | intracellular | 1.3.5.1, 1.3.99.1 | CPS_2215 or CPS_2216 or CPS_2217 or CPS_2218 | -
(S)-malate hydro-lyase (fumarate-forming) | H2O + fumarate(2-) <=> (S)-malate | intracellular | 4.2.1.2 | CPS_3613 or MetaCyc_GI48_3613_MONOMER | -
(S)-malate:NAD+ oxidoreductase | H(+) + NADH(2-) + oxaloacetate <=> NAD(+) + (S)-malate | intracellular | 1.1.1.299, 1.1.1.37, 1.1.1.38 | CPS_4514 or MetaCyc_GI48_4515_MONOMER | -
succinyl-CoA:malate CoA-transferase | succinyl-CoA(5-) + (S)-malate <=> (S)-malyl-CoA + succinate(2-) | intracellular | 2.8.3.- | CPS_2221 or CPS_2222 | -
(S)-3-Hydroxybutanoyl-CoA:NAD+ oxidoreductase | H(+) + NADH(2-) + acetoacetyl-CoA(4-) <=> (S)-3-hydroxybutanoyl-CoA(4-) + NAD(+) | intracellular | 1.1.1.157, 1.1.1.211, 1.1.1.35 | CPS_0393 or CPS_3156 | -
(S)-3-Hydroxybutanoyl-CoA hydro-lyase | H2O + crotonoyl-CoA(4-) <=> (S)-3-hydroxybutanoyl-CoA(4-) | intracellular | 4.2.1.-, 4.2.1.116, 4.2.1.17, 4.2.1.55 | CPS_0393 or CPS_3156 or MetaCyc_GI48_656_MONOMER or MetaCyc_GI48_673_MONOMER or MetaCyc_GI48_1430_MONOMER or MetaCyc_GI48_1601_MONOMER or MetaCyc_GI48_1607_MONOMER or MetaCyc_GI48_1947_MONOMER or MetaCyc_GI48_2528_MONOMER or MetaCyc_GI48_3319_MONOMER or MetaCyc_GI48_3346_MONOMER or MetaCyc_GI48_4755_MONOMER | -
5-methyltetrahydrofolate:NAD+ oxidoreductase | H(+) + NADH(2-) + (6R)-5,10-methylenetetrahydrofolate <=> 5-methyltetrahydrofolate(2-) + NAD(+) | intracellular | 1.5.1.20 | MetaCyc_GI48_1101_MONOMER | -
isocitrate hydro-lyase (cis-aconitate-forming) | H2O + cis-aconitate(3-) <=> isocitrate(3-) | intracellular | 4.2.1.3 | CPS_2820 or CPS_4800 or CPS_4802 | -
Isocitrate:NADP+ oxidoreductase (decarboxylating) | CO(2) + 2-oxoglutarate + NADPH <=> NADP(+) + isocitrate(3-) | intracellular | 1.1.1.42 | CPS_1354 or CPS_2896 or CPS_2897 or CPS_3540 | -
3-oxopropanoate:NADP+ oxidoreductase (CoA-malonylating) | H(+) + malonyl-CoA(5-) + NADPH <=> CoA + 3-oxopropanoate + NADP(+) | intracellular | 1.2.1.-, 1.2.1.18, 1.2.1.75 | CPS_0098 or CPS_1432 or CPS_3423 or CPS_4060 | -
5,10-methylenetetrahydrofolate:NADP+ oxidoreductase | (6R)-5,10-methylenetetrahydrofolate + NADP(+) <=> (6R)-5,10-methenyltetrahydrofolate + NADPH | intracellular | 1.5.1.5 | CPS_3133 or CPS_3791 or MetaCyc_GI48_3133_MONOMER | -
5,10-Methenyltetrahydrofolate 5-hydrolase (decyclizing) | H2O + (6R)-5,10-methenyltetrahydrofolate <=> H(+) + 10-formyltetrahydrofolate(2-) | intracellular | 3.5.4.9, 6.3.4.3 | CPS_3133 or CPS_3791 or MetaCyc_GI48_3791_MONOMER or MetaCyc_GI48_3133_MONOMER | -
Formate:tetrahydrofolate ligase (ADP-forming) | ATP + formate + (6S)-5,6,7,8-tetrahydrofolate <=> 10-formyltetrahydrofolate(2-) + ADP + phosphate | intracellular | 3.5.4.9, 6.3.4.3 | CPS_0552 or CPS_3197 | -
formate:NADP+ oxidoreductase | formate + NADP(+) <=> CO(2) + NADPH | intracellular | 1.2.1.2, 1.2.1.43 | CPS_2056 or CPS_2057 or CPS_2058 or CPS_2060 or CPS_4022 or CPS_4023 or CPS_4024 or CPS_4026 | -
pyruvate:ferredoxin 2-oxidoreductase (CoA-acetylating) | H(+) + CO(2) + reduced ferredoxin + acetyl-CoA(4-) <=> CoA + oxidized ferredoxin + pyruvate | intracellular | 1.2.7.-, 1.2.7.1 | CPS_0826 or CPS_3051 or CPS_3052 or CPS_4805 or CPS_4806 or CPS_4808 | -
2-oxoglutarate:ferredoxin oxidoreductase (decarboxylating) | 2 H(+) + CO(2) + 2 reduced ferredoxin + succinyl-CoA(5-) <=> CoA + 2 oxidized ferredoxin + 2-oxoglutarate | intracellular | 1.2.7.3 | CPS_0826 or CPS_2219 or CPS_2220 or CPS_4805 | -
ATP:pyruvate,water phosphotransferase | H2O + pyruvate + ATP <=> 2 H(+) + AMP + phosphoenolpyruvate + phosphate | intracellular | 2.7.9.2 | CPS_3011 or CPS_2279 or MetaCyc_GI48_3011_MONOMER | -
phosphate:oxaloacetate carboxy-lyase (adding phosphate;phosphoenolpyruvate-forming) | H(+) + oxaloacetate + phosphate <=> CO(2) + H2O + phosphoenolpyruvate | intracellular | 4.1.1.31 | CPS_4595 | -
Pyruvate:carbon-dioxide ligase (ADP-forming) | pyruvate + ATP + bicarbonate <=> H(+) + oxaloacetate + ADP + phosphate | intracellular | 6.4.1.1 | CPS_1048 or CPS_1049 or CPS_1050 | -
acetyl-CoA:oxaloacetate C-acetyltransferase [(pro-S)-carboxymethyl-forming, ADP-phosphorylating] | CoA + citrate + ATP <=> acetyl-CoA(4-) + oxaloacetate + ADP + phosphate | intracellular | 2.3.3.8, 4.1.3.6 | CPS_2214 | -
Acetate:CoA ligase (AMP-forming) | diphosphate(3-) + AMP + acetyl-CoA(4-) <=> CoA + acetate + ATP | intracellular | 6.2.1.1 | CPS_3955 or MetaCyc_GI48_3955_MONOMER | -
ATP:acetate phosphotransferase | acetyl phosphate(2-) + ADP <=> acetate + ATP | intracellular | 2.7.2.1, 2.7.2.15 | CPS_3176 or MetaCyc_GI48_3176_MONOMER | -
Acetyl-CoA:acetyl-CoA C-acetyltransferase | CoA + acetoacetyl-CoA(4-) <=> 2 acetyl-CoA(4-) | intracellular | 2.3.1.16, 2.3.1.9 | CPS_1605 or CPS_2626 | -
acetyl-CoA:phosphate acetyltransferase | CoA + acetyl phosphate(2-) <=> acetyl-CoA(4-) + phosphate | intracellular | 2.3.1.8 | CPS_3177 or MetaCyc_GI48_3177_MONOMER | -
Acetyl-CoA:carbon-dioxide ligase (ADP-forming) | H(+) + malonyl-CoA(5-) + ADP + phosphate <=> acetyl-CoA(4-) + ATP + bicarbonate | intracellular | 6.4.1.2 | CPS_0946 or CPS_0947 or CPS_1571 or CPS_3802 | -
citrate hydro-lyase (cis-aconitate-forming) | H2O + cis-aconitate(3-) <=> citrate | intracellular | 4.2.1.3, 4.2.1.4 | CPS_2820 or CPS_4800 or CPS_4802 or MetaCyc_GI48_2820_MONOMER or MetaCyc_GI48_4801_MONOMER or MetaCyc_GI48_4803_MONOMER | -
3-Hydroxypropionyl-CoA hydro-lyase | H2O + acryloyl-CoA(4-) <=> 3-hydroxypropanoyl-CoA(4-) | intracellular | 4.2.1.116, 4.2.1.17 | CPS_0393 or CPS_3156 | -